# Alanine, aspartate and glutamate metabolism - Chlamydia trachomatis L2b/LST
KEGG pathway ctrl00250
Organism: Chlamydia trachomatis L2b/LST (Prokaryotes > Bacteria > Chlamydiota > Chlamydia)
Genes are placed on KEGG's reference pathway by orthology. The organism may not use every step.
Class: Metabolism > Amino acid metabolism

[Reactions]
* L-Glutamine => D-Glucosamine 6-phosphate. L-Glutamine + D-Fructose 6-phosphate <=> L-Glutamate + D-Glucosamine 6-phosphate (R00768, EC 2.6.1.16). Catalysed by glutamine---fructose-6-phosphate transaminase (isomerizing): L2BLST_00868.
* L-Aspartate <=> Oxaloacetate. L-Aspartate + 2-Oxoglutarate <=> Oxaloacetate + L-Glutamate (R00355, EC 2.6.1.1). Catalysed by aspartate aminotransferase: L2BLST_00669.
